One subsystem of blankName (saracardoso/Metabolic_Models), a genome-scale metabolic model of Homo sapiens: 4034 reactions and 586 genes (part 7 of 21).

973. MAR08733
   D-serine [cytosol] + glutamine [extracellular] ⇌ D-serine [extracellular] + glutamine [cytosol]
   Genes: SLC7A10 and SLC3A2

974. MAR08734
   D-serine [cytosol] + glycine [extracellular] ⇌ D-serine [extracellular] + glycine [cytosol]
   Genes: SLC7A10 and SLC3A2

975. MAR09191
   D-serine [extracellular] → D-serine [cytosol]
   Genes: SLC7A10 and SLC3A2

976. MAR05797
   glycine [cytosol] + homoserine [extracellular] + Na+ [extracellular] → glycine [extracellular] + homoserine [cytosol] + Na+ [cytosol]
   Genes: SLC7A6
   Evidence: PMID 14770309, 14770310 Closed in the default model.

977. MAR09606
   glycine [extracellular] + H+ [cytosol] + Na+ [extracellular] → glycine [cytosol] + H+ [extracellular] + Na+ [cytosol]
   Genes: SLC38A5

978. MAR05812
   glycine [cytosol] + isoleucine [extracellular] + Na+ [extracellular] → glycine [extracellular] + isoleucine [cytosol] + Na+ [cytosol]
   Genes: SLC7A6
   Evidence: PMID 14770309, 14770310 Closed in the default model.

979. MAR09616
   chloride [extracellular] + glycine [extracellular] + Na+ [extracellular] → chloride [cytosol] + glycine [cytosol] + Na+ [cytosol]
   Genes: SLC6A5 or SLC6A9 Closed in the default model.

980. MAR05907
   glycine [cytosol] + lysine [extracellular] → glycine [extracellular] + lysine [cytosol]
   Genes: SLC7A9 and SLC7A6 and SLC3A1
   Evidence: PMID 14770309, 14770310 Closed in the default model.

981. MAR05579
   lysine [cytosol] + ornithine [extracellular] → lysine [extracellular] + ornithine [cytosol]
   Genes: SLC7A6 or SLC7A5
   Evidence: PMID 14770309, 14770310 Closed in the default model.

982. MAR05071
   lysine [extracellular] → lysine [cytosol]
   Genes: SLC7A2 or SLC38A4 or SLC7A1 or SLC7A3
   Evidence: PMID 17466261, 7718542, 10049700, 10072483, 10391915, 10574970, 11004451, 11311135, 11389679, 11557028, 11564694, 11742812, 11827462, 12117417, 12824232, 14574404, 14770310, 7690540, 9751058, 9759917, 12883891, 16288981, 1904693, 4424190, 6432599, 9868191, 15465786, 16082501 Closed in the default model.

983. MAR05842
   lysine [cytosol] + Na+ [extracellular] + serine [extracellular] → lysine [extracellular] + Na+ [cytosol] + serine [cytosol]
   Genes: SLC7A6 or SLC3A1 or SLC7A7
   Evidence: PMID 14770309, 14770310 Closed in the default model.

984. MAR05580
   histidine [cytosol] + lysine [extracellular] → histidine [extracellular] + lysine [cytosol]
   Genes: SLC7A6 or SLC7A5
   Evidence: PMID 14770309, 14770310 Closed in the default model.

985. MAR05333
   histidine [extracellular] + Na+ [extracellular] → histidine [cytosol] + Na+ [cytosol]
   Genes: SLC38A2 or SLC38A4 or SLC6A14
   Evidence: PMID 10823827, 12845534 Closed in the default model.

986. MAR05070
   histidine [cytosol] → histidine [extracellular]
   Genes: (SLC7A8 and SLC3A2) or SLC7A2 or SLC7A5 or SLC36A1 or SLC7A1 or SLC43A1 or SLC7A7 or SLC7A3 or SLC43A2
   Evidence: PMID 14770310, 11004451, 15465786, 16082501, 17466261, 7718542, 10049700, 10072483, 10391915, 10574970, 11311135, 11389679, 11557028, 11564694, 11742812, 11827462, 12117417, 12824232, 14574404, 7690540, 9751058, 9759917, 12883891, 16288981, 1904693, 4424190, 6432599, 9868191 Closed in the default model.

987. MAR05335
   H+ [cytosol] + histidine [extracellular] + 2 Na+ [extracellular] → H+ [extracellular] + histidine [cytosol] + 2 Na+ [cytosol]
   Genes: SLC38A3 Closed in the default model.

988. MAR05585
   histidine [cytosol] + ornithine [extracellular] → histidine [extracellular] + ornithine [cytosol]
   Genes: SLC7A6 or SLC7A5
   Evidence: PMID 14770309, 14770310 Closed in the default model.

989. MAR05955
   glycine [cytosol] + histidine [extracellular] → glycine [extracellular] + histidine [cytosol]
   Genes: SLC7A9 and SLC7A6 and SLC3A1
   Evidence: PMID 14770309, 14770310 Closed in the default model.

990. MAR05845
   histidine [cytosol] + Na+ [extracellular] + serine [extracellular] → histidine [extracellular] + Na+ [cytosol] + serine [cytosol]
   Genes: SLC7A6
   Evidence: PMID 14770309, 14770310 Closed in the default model.

991. MAR05956
   alanine [cytosol] + histidine [extracellular] → alanine [extracellular] + histidine [cytosol]
   Genes: SLC7A9 and SLC7A6 and SLC3A1
   Evidence: PMID 14770309, 14770310 Closed in the default model.

992. MAR05850
   histidine [cytosol] + methionine [extracellular] + Na+ [extracellular] → histidine [extracellular] + methionine [cytosol] + Na+ [cytosol]
   Genes: SLC7A6
   Evidence: PMID 14770309, 14770310 Closed in the default model.

993. MAR05957
   glutamine [cytosol] + histidine [extracellular] → glutamine [extracellular] + histidine [cytosol]
   Genes: SLC7A9 and SLC7A6 and SLC3A1
   Evidence: PMID 14770309, 14770310

994. Transport of L-Glutamine by Atb0 Transporter
   chloride [extracellular] + glutamine [extracellular] + 2 Na+ [extracellular] → chloride [cytosol] + glutamine [cytosol] + 2 Na+ [cytosol]
   Genes: SLC6A14
   Evidence: PMID 18195088 Closed in the default model.

995. MAR05769
   glutamine [cytosol] + Na+ [extracellular] + valine [extracellular] → glutamine [extracellular] + Na+ [cytosol] + valine [cytosol]
   Genes: SLC7A6
   Evidence: PMID 14770309, 14770310

996. Glutamine Transport by B0At3
   chloride [extracellular] + glutamine [extracellular] + Na+ [extracellular] → chloride [cytosol] + glutamine [cytosol] + Na+ [cytosol]
   Genes: CLTRN and SLC6A18 Closed in the default model.

997. MAR05784
   glutamine [cytosol] + Na+ [extracellular] + threonine [extracellular] → glutamine [extracellular] + Na+ [cytosol] + threonine [cytosol]
   Genes: SLC7A6 or SLC1A5
   Evidence: PMID 14770309, 14770310 Closed in the default model.

998. MAR05644
   Na+ [extracellular] + serine [extracellular] + threonine [cytosol] → Na+ [cytosol] + serine [cytosol] + threonine [extracellular]
   Genes: SLC7A6 or SLC1A5 or SLC1A4
   Evidence: PMID 14770309, 14770310 Closed in the default model.

999. MAR05501
   serine [cytosol] + tryptophan [extracellular] → serine [extracellular] + tryptophan [cytosol]
   Genes: SLC7A5
   Evidence: PMID 14770309, 14770310 Closed in the default model.

1000. MAR05079
   serine [extracellular] → serine [cytosol]
   Genes: (SLC7A8 and SLC3A2) or SLC7A2 or SLC7A5 or SLC36A1 or SLC7A10 or SLC7A1 or SLC43A1 or SLC7A7 or SLC7A3 or SLC43A2
   Evidence: PMID 12930836, 16288981, 911815, 10049700, 10574970, 11389679, 11557028, 11564694, 12824232, 14574404 Closed in the default model.

1001. MAR05503
   serine [cytosol] + tyrosine [extracellular] → serine [extracellular] + tyrosine [cytosol]
   Genes: SLC7A5
   Evidence: PMID 14770309, 14770310 Closed in the default model.

1002. MAR05500
   methionine [cytosol] + serine [extracellular] → methionine [extracellular] + serine [cytosol]
   Genes: SLC7A5
   Evidence: PMID 14770309, 14770310 Closed in the default model.

1003. MAR05324
   methionine [extracellular] + Na+ [extracellular] → methionine [cytosol] + Na+ [cytosol]
   Genes: SLC6A15 or SLC38A1 or SLC38A2 or SLC38A4 or SLC6A19 or SLC22A5 or SLC6A14
   Evidence: PMID 12845534 Closed in the default model.

1004. MAR05073
   methionine [cytosol] → methionine [extracellular]
   Genes: (SLC7A8 and SLC3A2) or SLC7A2 or SLC7A5 or SLC36A1 or SLC7A1 or SLC43A1 or SLC7A7 or SLC7A3 or SLC43A2
   Evidence: PMID 12930836, 16288981, 911815, 10049700, 10574970, 11389679, 11557028, 11564694, 12824232, 14574404 Closed in the default model.

1005. MAR05516
   leucine [cytosol] + methionine [extracellular] ⇌ leucine [extracellular] + methionine [cytosol]
   Genes: SLC7A5 and SLC3A2
   Evidence: PMID 14770309, 14770310

1006. MAR05561
   homoserine [cytosol] + leucine [extracellular] → homoserine [extracellular] + leucine [cytosol]
   Genes: SLC7A5
   Evidence: PMID 14770309, 14770310 Closed in the default model.

1007. MAR05799
   glutamine [cytosol] + homoserine [extracellular] + Na+ [extracellular] → glutamine [extracellular] + homoserine [cytosol] + Na+ [cytosol]
   Genes: SLC7A6
   Evidence: PMID 14770309, 14770310 Closed in the default model.

1008. MAR05510
   homoserine [cytosol] + serine [extracellular] → homoserine [extracellular] + serine [cytosol]
   Genes: SLC7A5
   Evidence: PMID 14770309, 14770310 Closed in the default model.

1009. MAR05800
   homoserine [extracellular] + Na+ [extracellular] + serine [cytosol] → homoserine [cytosol] + Na+ [cytosol] + serine [extracellular]
   Genes: SLC7A6
   Evidence: PMID 14770309, 14770310 Closed in the default model.

1010. MAR05521
   homoserine [cytosol] + methionine [extracellular] → homoserine [extracellular] + methionine [cytosol]
   Genes: SLC7A5
   Evidence: PMID 14770309, 14770310 Closed in the default model.

1011. MAR05801
   homoserine [extracellular] + methionine [cytosol] + Na+ [extracellular] → homoserine [cytosol] + methionine [extracellular] + Na+ [cytosol]
   Genes: SLC7A6
   Evidence: PMID 14770309, 14770310 Closed in the default model.

1012. MAR05531
   homoserine [cytosol] + tryptophan [extracellular] → homoserine [extracellular] + tryptophan [cytosol]
   Genes: SLC7A5 or ABCA1
   Evidence: PMID 14770309, 14770310 Closed in the default model.

1013. MAR05802
   homoserine [extracellular] + Na+ [extracellular] + tryptophan [cytosol] → homoserine [cytosol] + Na+ [cytosol] + tryptophan [extracellular]
   Genes: SLC7A6
   Evidence: PMID 14770309, 14770310 Closed in the default model.

1014. MAR05540
   homoserine [cytosol] + phenylalanine [extracellular] → homoserine [extracellular] + phenylalanine [cytosol]
   Genes: SLC7A5 or ABCA1
   Evidence: PMID 14770309, 14770310 Closed in the default model.

1015. MAR05803
   homoserine [extracellular] + Na+ [extracellular] + phenylalanine [cytosol] → homoserine [cytosol] + Na+ [cytosol] + phenylalanine [extracellular]
   Genes: SLC7A6
   Evidence: PMID 14770309, 14770310 Closed in the default model.

1016. MAR05548
   homoserine [cytosol] + tyrosine [extracellular] → homoserine [extracellular] + tyrosine [cytosol]
   Genes: SLC7A5
   Evidence: PMID 14770309, 14770310 Closed in the default model.

1017. MAR05804
   homoserine [extracellular] + Na+ [extracellular] + tyrosine [cytosol] → homoserine [cytosol] + Na+ [cytosol] + tyrosine [extracellular]
   Genes: SLC7A6
   Evidence: PMID 14770309, 14770310 Closed in the default model.

1018. MAR05566
   homoserine [cytosol] + proline [extracellular] → homoserine [extracellular] + proline [cytosol]
   Genes: SLC7A5
   Evidence: PMID 14770309, 14770310 Closed in the default model.

1019. MAR05805
   cysteine [cytosol] + homoserine [extracellular] + Na+ [extracellular] → cysteine [extracellular] + homoserine [cytosol] + Na+ [cytosol]
   Genes: SLC7A6
   Evidence: PMID 14770309, 14770310 Closed in the default model.

1020. MAR06377
   cysteine [extracellular] + Na+ [extracellular] → cysteine [cytosol] + Na+ [cytosol]
   Genes: SLC6A15 or SLC1A5 or SLC1A4 or SLC38A4 or SLC6A19 or SLC6A14
   Evidence: PMID 12845534, 10823827, 11452978, 15632147 Closed in the default model.

1021. MAR05775
   cysteine [cytosol] + Na+ [extracellular] + valine [extracellular] → cysteine [extracellular] + Na+ [cytosol] + valine [cytosol]
   Genes: SLC7A6
   Evidence: PMID 14770309, 14770310 Closed in the default model.

1022. MAR09599
   chloride [extracellular] + cysteine [extracellular] + 2 Na+ [extracellular] → chloride [cytosol] + cysteine [cytosol] + 2 Na+ [cytosol]
   Genes: SLC6A9 or SLC6A14 Closed in the default model.

1023. MAR05790
   cysteine [cytosol] + Na+ [extracellular] + threonine [extracellular] → cysteine [extracellular] + Na+ [cytosol] + threonine [cytosol]
   Genes: SLC7A6 or SLC1A5 or SLC1A4
   Evidence: PMID 14770309, 14770310 Closed in the default model.

1024. Transport of L-Cysteine with Symport of Sodium And Antiport of Proton by Snat5 Transporter
   cysteine [extracellular] + H+ [cytosol] + Na+ [extracellular] ⇌ cysteine [cytosol] + H+ [extracellular] + Na+ [cytosol]
   Genes: SLC38A5
   Evidence: PMID 12845534, 4652039, 18195088

1025. MAR05820
   cysteine [cytosol] + isoleucine [extracellular] + Na+ [extracellular] → cysteine [extracellular] + isoleucine [cytosol] + Na+ [cytosol]
   Genes: SLC7A6
   Evidence: PMID 14770309, 14770310 Closed in the default model.

1026. Cysteine Transport by B0At3
   chloride [extracellular] + cysteine [extracellular] + Na+ [extracellular] → chloride [cytosol] + cysteine [cytosol] + Na+ [cytosol]
   Genes: CLTRN and SLC6A18 Closed in the default model.

1027. MAR05915
   cysteine [cytosol] + lysine [extracellular] → cysteine [extracellular] + lysine [cytosol]
   Genes: SLC7A9 and SLC7A6 and SLC3A1
   Evidence: PMID 14770309, 14770310 Closed in the default model.

1028. MAR05847
   lysine [cytosol] + methionine [extracellular] + Na+ [extracellular] → lysine [extracellular] + methionine [cytosol] + Na+ [cytosol]
   Genes: SLC7A6
   Evidence: PMID 14770309, 14770310 Closed in the default model.

1029. MAR05908
   alanine [cytosol] + lysine [extracellular] → alanine [extracellular] + lysine [cytosol]
   Genes: SLC7A9 and SLC7A6 and SLC3A1
   Evidence: PMID 14770309, 14770310 Closed in the default model.

1030. MAR05852
   lysine [cytosol] + Na+ [extracellular] + tryptophan [extracellular] → lysine [extracellular] + Na+ [cytosol] + tryptophan [cytosol]
   Genes: SLC7A6
   Evidence: PMID 14770309, 14770310 Closed in the default model.

1031. MAR05909
   glutamine [cytosol] + lysine [extracellular] → glutamine [extracellular] + lysine [cytosol]
   Genes: SLC7A9 and SLC7A6 and SLC3A1
   Evidence: PMID 14770309, 14770310 Closed in the default model.

1032. MAR05857
   lysine [cytosol] + Na+ [extracellular] + phenylalanine [extracellular] → lysine [extracellular] + Na+ [cytosol] + phenylalanine [cytosol]
   Genes: SLC7A6
   Evidence: PMID 14770309, 14770310 Closed in the default model.

1033. MAR05910
   lysine [extracellular] + serine [cytosol] → lysine [cytosol] + serine [extracellular]
   Genes: SLC7A9 and SLC7A6 and SLC3A1
   Evidence: PMID 14770309, 14770310

1034. MAR05862
   lysine [cytosol] + Na+ [extracellular] + tyrosine [extracellular] → lysine [extracellular] + Na+ [cytosol] + tyrosine [cytosol]
   Genes: SLC7A6
   Evidence: PMID 14770309, 14770310 Closed in the default model.

1035. MAR05911
   lysine [extracellular] + methionine [cytosol] → lysine [cytosol] + methionine [extracellular]
   Genes: SLC7A9 and SLC7A6 and SLC3A1
   Evidence: PMID 14770309, 14770310 Closed in the default model.

1036. MAR05872
   leucine [extracellular] + lysine [cytosol] + Na+ [extracellular] → leucine [cytosol] + lysine [extracellular] + Na+ [cytosol]
   Genes: SLC7A6
   Evidence: PMID 14770309, 14770310 Closed in the default model.

1037. MAR05526
   leucine [cytosol] + tryptophan [extracellular] → leucine [extracellular] + tryptophan [cytosol]
   Genes: SLC7A5
   Evidence: PMID 14770309, 14770310 Closed in the default model.

1038. MAR05562
   isoleucine [cytosol] + leucine [extracellular] → isoleucine [extracellular] + leucine [cytosol]
   Genes: SLC7A5
   Evidence: PMID 14770309, 14770310 Closed in the default model.

1039. MAR05316
   isoleucine [extracellular] + Na+ [extracellular] → isoleucine [cytosol] + Na+ [cytosol]
   Genes: SLC6A15 or SLC6A19 or SLC6A14
   Evidence: PMID 12930836, 17322374 Closed in the default model.

1040. MAR05092
   isoleucine [cytosol] → isoleucine [extracellular]
   Genes: (SLC7A8 and SLC3A2) or SLC7A2 or SLC7A5 or SLC36A1 or SLC7A1 or SLC43A1 or SLC7A7 or SLC7A3 or SLC43A2
   Evidence: PMID 12930836, 16288981, 911815, 10049700, 10574970, 11389679, 11557028, 11564694, 12824232, 14574404 Closed in the default model.

1041. MAR05577
   homoserine [cytosol] + isoleucine [extracellular] → homoserine [extracellular] + isoleucine [cytosol]
   Genes: SLC7A5
   Evidence: PMID 14770309, 14770310 Closed in the default model.

1042. MAR05806
   homoserine [extracellular] + leucine [cytosol] + Na+ [extracellular] → homoserine [cytosol] + leucine [extracellular] + Na+ [cytosol]
   Genes: SLC7A6
   Evidence: PMID 14770309, 14770310 Closed in the default model.

1043. MAR05573
   homoserine [cytosol] + valine [extracellular] → homoserine [extracellular] + valine [cytosol]
   Genes: SLC7A5
   Evidence: PMID 14770309, 14770310 Closed in the default model.

1044. MAR05807
   homoserine [extracellular] + Na+ [extracellular] + proline [cytosol] → homoserine [cytosol] + Na+ [cytosol] + proline [extracellular]
   Genes: SLC7A6
   Evidence: PMID 14770309, 14770310 Closed in the default model.

1045. MAR05575
   homoserine [cytosol] + threonine [extracellular] → homoserine [extracellular] + threonine [cytosol]
   Genes: SLC7A5
   Evidence: PMID 14770309, 14770310 Closed in the default model.

1046. MAR05808
   asparagine [cytosol] + homoserine [extracellular] + Na+ [extracellular] → asparagine [extracellular] + homoserine [cytosol] + Na+ [cytosol]
   Genes: SLC7A6
   Evidence: PMID 14770309, 14770310 Closed in the default model.

1047. MAR05645
   homoserine [cytosol] + Na+ [extracellular] + serine [extracellular] → homoserine [extracellular] + Na+ [cytosol] + serine [cytosol]
   Genes: SLC7A6 or SLC7A5
   Evidence: PMID 14770309, 14770310 Closed in the default model.

1048. MAR05809
   homoserine [extracellular] + Na+ [extracellular] + valine [cytosol] → homoserine [cytosol] + Na+ [cytosol] + valine [extracellular]
   Genes: SLC7A6
   Evidence: PMID 14770309, 14770310 Closed in the default model.

1049. MAR05660
   homoserine [cytosol] + methionine [extracellular] + Na+ [extracellular] → homoserine [extracellular] + methionine [cytosol] + Na+ [cytosol]
   Genes: SLC7A6 or SLC7A5
   Evidence: PMID 14770309, 14770310 Closed in the default model.

1050. MAR05810
   homoserine [extracellular] + Na+ [extracellular] + threonine [cytosol] → homoserine [cytosol] + Na+ [cytosol] + threonine [extracellular]
   Genes: SLC7A6
   Evidence: PMID 14770309, 14770310

1051. MAR05675
   homoserine [cytosol] + Na+ [extracellular] + tryptophan [extracellular] → homoserine [extracellular] + Na+ [cytosol] + tryptophan [cytosol]
   Genes: SLC7A6 or SLC7A5
   Evidence: PMID 14770309, 14770310 Closed in the default model.

1052. MAR05811
   homoserine [extracellular] + isoleucine [cytosol] + Na+ [extracellular] → homoserine [cytosol] + isoleucine [extracellular] + Na+ [cytosol]
   Genes: SLC7A6
   Evidence: PMID 14770309, 14770310 Closed in the default model.

1053. MAR05690
   homoserine [cytosol] + Na+ [extracellular] + phenylalanine [extracellular] → homoserine [extracellular] + Na+ [cytosol] + phenylalanine [cytosol]
   Genes: SLC7A6
   Evidence: PMID 14770309, 14770310 Closed in the default model.

1054. MAR05897
   homoserine [extracellular] + lysine [cytosol] + Na+ [extracellular] → homoserine [cytosol] + lysine [extracellular] + Na+ [cytosol]
   Genes: SLC7A6
   Evidence: PMID 14770309, 14770310 Closed in the default model.

1055. MAR05705
   homoserine [cytosol] + Na+ [extracellular] + tyrosine [extracellular] → homoserine [extracellular] + Na+ [cytosol] + tyrosine [cytosol]
   Genes: SLC7A6
   Evidence: PMID 14770309, 14770310 Closed in the default model.

1056. MAR05899
   homoserine [extracellular] + Na+ [extracellular] + ornithine [cytosol] → homoserine [cytosol] + Na+ [cytosol] + ornithine [extracellular]
   Genes: SLC7A6
   Evidence: PMID 14770309, 14770310 Closed in the default model.

1057. MAR05735
   homoserine [cytosol] + leucine [extracellular] + Na+ [extracellular] → homoserine [extracellular] + leucine [cytosol] + Na+ [cytosol]
   Genes: SLC7A6
   Evidence: PMID 14770309, 14770310 Closed in the default model.

1058. MAR05900
   histidine [cytosol] + homoserine [extracellular] + Na+ [extracellular] → histidine [extracellular] + homoserine [cytosol] + Na+ [cytosol]
   Genes: SLC7A6
   Evidence: PMID 14770309, 14770310 Closed in the default model.

1059. MAR05958
   histidine [extracellular] + serine [cytosol] → histidine [cytosol] + serine [extracellular]
   Genes: SLC7A9 and SLC7A6 and SLC3A1
   Evidence: PMID 14770309, 14770310 Closed in the default model.

1060. MAR05855
   histidine [cytosol] + Na+ [extracellular] + tryptophan [extracellular] → histidine [extracellular] + Na+ [cytosol] + tryptophan [cytosol]
   Genes: SLC7A6
   Evidence: PMID 14770309, 14770310 Closed in the default model.

1061. MAR05959
   histidine [extracellular] + methionine [cytosol] → histidine [cytosol] + methionine [extracellular]
   Genes: SLC7A9 and SLC7A6 and SLC3A1
   Evidence: PMID 14770309, 14770310 Closed in the default model.

1062. MAR05860
   histidine [cytosol] + Na+ [extracellular] + phenylalanine [extracellular] → histidine [extracellular] + Na+ [cytosol] + phenylalanine [cytosol]
   Genes: SLC7A6
   Evidence: PMID 14770309, 14770310 Closed in the default model.

1063. MAR05960
   histidine [extracellular] + tryptophan [cytosol] → histidine [cytosol] + tryptophan [extracellular]
   Genes: SLC7A9 and SLC7A6 and SLC3A1
   Evidence: PMID 14770309, 14770310 Closed in the default model.

1064. MAR05865
   histidine [cytosol] + Na+ [extracellular] + tyrosine [extracellular] → histidine [extracellular] + Na+ [cytosol] + tyrosine [cytosol]
   Genes: SLC7A6
   Evidence: PMID 14770309, 14770310 Closed in the default model.

1065. MAR05961
   histidine [extracellular] + phenylalanine [cytosol] → histidine [cytosol] + phenylalanine [extracellular]
   Genes: SLC7A9 and SLC7A6 and SLC3A1
   Evidence: PMID 14770309, 14770310 Closed in the default model.

1066. MAR05875
   histidine [cytosol] + leucine [extracellular] + Na+ [extracellular] → histidine [extracellular] + leucine [cytosol] + Na+ [cytosol]
   Genes: SLC7A6
   Evidence: PMID 14770309, 14770310 Closed in the default model.

1067. MAR05962
   histidine [extracellular] + tyrosine [cytosol] → histidine [cytosol] + tyrosine [extracellular]
   Genes: SLC7A9 and SLC7A6 and SLC3A1
   Evidence: PMID 14770309, 14770310 Closed in the default model.

1068. MAR05880
   histidine [cytosol] + Na+ [extracellular] + proline [extracellular] → histidine [extracellular] + Na+ [cytosol] + proline [cytosol]
   Genes: SLC7A6
   Evidence: PMID 14770309, 14770310 Closed in the default model.

1069. MAR05963
   cysteine [cytosol] + histidine [extracellular] → cysteine [extracellular] + histidine [cytosol]
   Genes: SLC7A9 and SLC7A6 and SLC3A1
   Evidence: PMID 14770309, 14770310 Closed in the default model.

1070. MAR05890
   histidine [cytosol] + Na+ [extracellular] + valine [extracellular] → histidine [extracellular] + Na+ [cytosol] + valine [cytosol]
   Genes: SLC7A6
   Evidence: PMID 14770309, 14770310 Closed in the default model.

1071. MAR05964
   histidine [extracellular] + leucine [cytosol] → histidine [cytosol] + leucine [extracellular]
   Genes: SLC7A9 and SLC7A6 and SLC3A1
   Evidence: PMID 14770309, 14770310 Closed in the default model.

1072. MAR05895
   histidine [cytosol] + Na+ [extracellular] + threonine [extracellular] → histidine [extracellular] + Na+ [cytosol] + threonine [cytosol]
   Genes: SLC7A6
   Evidence: PMID 14770309, 14770310 Closed in the default model.

1073. MAR05965
   histidine [extracellular] + proline [cytosol] → histidine [cytosol] + proline [extracellular]
   Genes: SLC7A9 and SLC7A6 and SLC3A1
   Evidence: PMID 14770309, 14770310 Closed in the default model.

1074. MAR05905
   histidine [cytosol] + isoleucine [extracellular] + Na+ [extracellular] → histidine [extracellular] + isoleucine [cytosol] + Na+ [cytosol]
   Genes: SLC7A6
   Evidence: PMID 14770309, 14770310 Closed in the default model.

1075. MAR05966
   asparagine [cytosol] + histidine [extracellular] → asparagine [extracellular] + histidine [cytosol]
   Genes: SLC7A9 and SLC7A6 and SLC3A1
   Evidence: PMID 14770309, 14770310 Closed in the default model.

1076. MAR06303
   H+ [cytosol] + histidine [cytosol] + lysine [mitochondria] → H+ [mitochondria] + histidine [mitochondria] + lysine [cytosol]
   Genes: SLC25A2
   Evidence: PMID 14598172 Closed in the default model.

1077. MAR06304
   histidine [mitochondria] + lysine [cytosol] + H+ [inner mitochondria] → H+ [mitochondria] + histidine [cytosol] + lysine [mitochondria]
   Genes: SLC25A2
   Evidence: PMID 14598172 Closed in the default model.

1078. MAR06313
   H+ [cytosol] + histidine [cytosol] + ornithine [mitochondria] → H+ [mitochondria] + histidine [mitochondria] + ornithine [cytosol]
   Genes: SLC25A15 or SLC25A2
   Evidence: PMID 14598172 Closed in the default model.

1079. MAR06314
   histidine [mitochondria] + ornithine [cytosol] + H+ [inner mitochondria] → H+ [mitochondria] + histidine [cytosol] + ornithine [mitochondria]
   Genes: SLC25A15 or SLC25A2
   Evidence: PMID 14598172 Closed in the default model.

1080. MAR06325
   histidine [cytosol] + H+ [inner mitochondria] → H+ [mitochondria] + histidine [mitochondria]
   Genes: SLC25A2 Closed in the default model.

1081. MAR06326
   histidine [mitochondria] + H+ [inner mitochondria] → H+ [mitochondria] + histidine [cytosol]
   Genes: SLC25A2
   Evidence: PMID 14598172, 8132483 Closed in the default model.

1082. MAR05105
   H+ [cytosol] + ornithine [mitochondria] → H+ [mitochondria] + ornithine [cytosol]
   Genes: SLC25A15 or SLC25A2
   Evidence: PMID 14598172, 8132483 Closed in the default model.

1083. MAR05844
   Na+ [extracellular] + ornithine [cytosol] + serine [extracellular] → Na+ [cytosol] + ornithine [extracellular] + serine [cytosol]
   Genes: SLC7A6
   Evidence: PMID 14770309, 14770310 Closed in the default model.

1084. MAR05094
   ornithine [extracellular] → ornithine [cytosol]
   Genes: SLC7A2 or SLC38A4 or SLC7A1 or SLC7A3
   Evidence: PMID 14770310, 11004451, 15465786, 16082501, 17466261, 7718542, 10049700, 10072483, 10391915, 10574970, 11311135, 11389679, 11557028, 11564694, 11742812, 11827462, 12117417, 12824232, 14574404, 7690540, 9751058, 9759917, 12883891, 16288981, 1904693, 4424190, 6432599, 9868191 Closed in the default model.

1085. MAR05849
   methionine [extracellular] + Na+ [extracellular] + ornithine [cytosol] → methionine [cytosol] + Na+ [cytosol] + ornithine [extracellular]
   Genes: SLC7A6
   Evidence: PMID 14770309, 14770310 Closed in the default model.

1086. MAR05512
   methionine [cytosol] + tryptophan [extracellular] → methionine [extracellular] + tryptophan [cytosol]
   Genes: SLC7A5
   Evidence: PMID 14770309, 14770310 Closed in the default model.

1087. MAR05522
   isoleucine [cytosol] + methionine [extracellular] → isoleucine [extracellular] + methionine [cytosol]
   Genes: SLC7A5
   Evidence: PMID 14770309, 14770310 Closed in the default model.

1088. MAR05813
   alanine [cytosol] + isoleucine [extracellular] + Na+ [extracellular] → alanine [extracellular] + isoleucine [cytosol] + Na+ [cytosol]
   Genes: SLC7A6
   Evidence: PMID 14770309, 14770310 Closed in the default model.

1089. MAR05511
   isoleucine [cytosol] + serine [extracellular] → isoleucine [extracellular] + serine [cytosol]
   Genes: SLC7A5
   Evidence: PMID 14770309, 14770310 Closed in the default model.

1090. MAR05814
   glutamine [cytosol] + isoleucine [extracellular] + Na+ [extracellular] → glutamine [extracellular] + isoleucine [cytosol] + Na+ [cytosol]
   Genes: SLC7A6
   Evidence: PMID 14770309, 14770310

1091. MAR05532
   isoleucine [cytosol] + tryptophan [extracellular] → isoleucine [extracellular] + tryptophan [cytosol]
   Genes: SLC7A5 or ABCA1
   Evidence: PMID 14770309, 14770310 Closed in the default model.

1092. MAR05815
   isoleucine [extracellular] + Na+ [extracellular] + serine [cytosol] → isoleucine [cytosol] + Na+ [cytosol] + serine [extracellular]
   Genes: SLC7A6
   Evidence: PMID 14770309, 14770310 Closed in the default model.

1093. MAR05541
   isoleucine [cytosol] + phenylalanine [extracellular] → isoleucine [extracellular] + phenylalanine [cytosol]
   Genes: SLC7A5 or ABCA1
   Evidence: PMID 14770309, 14770310 Closed in the default model.

1094. MAR05816
   isoleucine [extracellular] + methionine [cytosol] + Na+ [extracellular] → isoleucine [cytosol] + methionine [extracellular] + Na+ [cytosol]
   Genes: SLC7A6
   Evidence: PMID 14770309, 14770310 Closed in the default model.

1095. MAR05549
   isoleucine [cytosol] + tyrosine [extracellular] → isoleucine [extracellular] + tyrosine [cytosol]
   Genes: SLC7A5
   Evidence: PMID 14770309, 14770310 Closed in the default model.

1096. MAR05817
   isoleucine [extracellular] + Na+ [extracellular] + tryptophan [cytosol] → isoleucine [cytosol] + Na+ [cytosol] + tryptophan [extracellular]
   Genes: SLC7A6
   Evidence: PMID 14770309, 14770310 Closed in the default model.

1097. MAR05567
   isoleucine [cytosol] + proline [extracellular] → isoleucine [extracellular] + proline [cytosol]
   Genes: SLC7A5
   Evidence: PMID 14770309, 14770310 Closed in the default model.

1098. MAR05818
   isoleucine [extracellular] + Na+ [extracellular] + phenylalanine [cytosol] → isoleucine [cytosol] + Na+ [cytosol] + phenylalanine [extracellular]
   Genes: SLC7A6
   Evidence: PMID 14770309, 14770310 Closed in the default model.

1099. MAR05574
   isoleucine [cytosol] + valine [extracellular] → isoleucine [extracellular] + valine [cytosol]
   Genes: SLC7A5
   Evidence: PMID 14770309, 14770310 Closed in the default model.

1100. MAR05819
   isoleucine [extracellular] + Na+ [extracellular] + tyrosine [cytosol] → isoleucine [cytosol] + Na+ [cytosol] + tyrosine [extracellular]
   Genes: SLC7A6
   Evidence: PMID 14770309, 14770310 Closed in the default model.

1101. MAR05576
   isoleucine [cytosol] + threonine [extracellular] → isoleucine [extracellular] + threonine [cytosol]
   Genes: SLC7A5
   Evidence: PMID 14770309, 14770310 Closed in the default model.

1102. MAR05821
   isoleucine [extracellular] + leucine [cytosol] + Na+ [extracellular] → isoleucine [cytosol] + leucine [extracellular] + Na+ [cytosol]
   Genes: SLC7A6
   Evidence: PMID 14770309, 14770310 Closed in the default model.

1103. MAR05646
   isoleucine [cytosol] + Na+ [extracellular] + serine [extracellular] → isoleucine [extracellular] + Na+ [cytosol] + serine [cytosol]
   Genes: SLC7A6 or SLC7A5
   Evidence: PMID 14770309, 14770310 Closed in the default model.

1104. MAR05822
   isoleucine [extracellular] + Na+ [extracellular] + proline [cytosol] → isoleucine [cytosol] + Na+ [cytosol] + proline [extracellular]
   Genes: SLC7A6
   Evidence: PMID 14770309, 14770310 Closed in the default model.

1105. MAR05661
   isoleucine [cytosol] + methionine [extracellular] + Na+ [extracellular] → isoleucine [extracellular] + methionine [cytosol] + Na+ [cytosol]
   Genes: SLC7A6 or SLC7A5
   Evidence: PMID 14770309, 14770310 Closed in the default model.

1106. MAR05823
   asparagine [cytosol] + isoleucine [extracellular] + Na+ [extracellular] → asparagine [extracellular] + isoleucine [cytosol] + Na+ [cytosol]
   Genes: SLC7A6
   Evidence: PMID 14770309, 14770310 Closed in the default model.

1107. MAR05676
   isoleucine [cytosol] + Na+ [extracellular] + tryptophan [extracellular] → isoleucine [extracellular] + Na+ [cytosol] + tryptophan [cytosol]
   Genes: SLC7A6 or SLC7A5
   Evidence: PMID 14770309, 14770310 Closed in the default model.

1108. MAR05824
   isoleucine [extracellular] + Na+ [extracellular] + valine [cytosol] → isoleucine [cytosol] + Na+ [cytosol] + valine [extracellular]
   Genes: SLC7A6
   Evidence: PMID 14770309, 14770310 Closed in the default model.

1109. MAR05691
   isoleucine [cytosol] + Na+ [extracellular] + phenylalanine [extracellular] → isoleucine [extracellular] + Na+ [cytosol] + phenylalanine [cytosol]
   Genes: SLC7A6
   Evidence: PMID 14770309, 14770310 Closed in the default model.

1110. MAR05825
   isoleucine [extracellular] + Na+ [extracellular] + threonine [cytosol] → isoleucine [cytosol] + Na+ [cytosol] + threonine [extracellular]
   Genes: SLC7A6
   Evidence: PMID 14770309, 14770310 Closed in the default model.

1111. MAR05706
   isoleucine [cytosol] + Na+ [extracellular] + tyrosine [extracellular] → isoleucine [extracellular] + Na+ [cytosol] + tyrosine [cytosol]
   Genes: SLC7A6
   Evidence: PMID 14770309, 14770310 Closed in the default model.

1112. MAR05826
   homoserine [cytosol] + isoleucine [extracellular] + Na+ [extracellular] → homoserine [extracellular] + isoleucine [cytosol] + Na+ [cytosol]
   Genes: SLC7A6
   Evidence: PMID 14770309, 14770310 Closed in the default model.

1113. MAR06379
   homoserine [extracellular] + Na+ [extracellular] → homoserine [cytosol] + Na+ [cytosol]
   Genes: SLC7A2 or SLC7A1 or SLC7A3
   Evidence: PMID 12845534, 10823827, 11452978, 15632147 Closed in the default model.

1114. MAR05750
   homoserine [cytosol] + Na+ [extracellular] + proline [extracellular] → homoserine [extracellular] + Na+ [cytosol] + proline [cytosol]
   Genes: SLC7A6
   Evidence: PMID 14770309, 14770310 Closed in the default model.

1115. MAR06383
   H+ [cytosol] + homoserine [extracellular] + Na+ [extracellular] → H+ [extracellular] + homoserine [cytosol] + Na+ [cytosol]
   Genes: SLC7A2 or SLC7A1 or SLC7A3
   Evidence: PMID 12845534 Closed in the default model.

1116. MAR05780
   homoserine [cytosol] + Na+ [extracellular] + valine [extracellular] → homoserine [extracellular] + Na+ [cytosol] + valine [cytosol]
   Genes: SLC7A6
   Evidence: PMID 14770309, 14770310 Closed in the default model.

1117. MAR05089
   valine [cytosol] → valine [extracellular]
   Genes: (SLC7A8 and SLC3A2) or SLC7A2 or SLC7A5 or SLC36A1 or SLC7A1 or SLC43A1 or SLC7A7 or SLC7A3 or SLC43A2
   Evidence: PMID 12930836, 16288981, 911815, 10049700, 10574970, 11389679, 11557028, 11564694, 12824232, 14574404 Closed in the default model.

1118. MAR05314
   Na+ [extracellular] + valine [extracellular] → Na+ [cytosol] + valine [cytosol]
   Genes: SLC6A15 or SLC6A19 or SLC6A14
   Evidence: PMID 12930836, 17322374 Closed in the default model.

1119. MAR05643
   Na+ [extracellular] + serine [extracellular] + valine [cytosol] → Na+ [cytosol] + serine [cytosol] + valine [extracellular]
   Genes: SLC7A6 or SLC7A5
   Evidence: PMID 14770309, 14770310 Closed in the default model.

1120. MAR05508
   serine [cytosol] + valine [extracellular] → serine [extracellular] + valine [cytosol]
   Genes: SLC7A5
   Evidence: PMID 14770309, 14770310 Closed in the default model.

1121. MAR05502
   phenylalanine [cytosol] + serine [extracellular] → phenylalanine [extracellular] + serine [cytosol]
   Genes: SLC7A5
   Evidence: PMID 14770309, 14770310 Closed in the default model.

1122. MAR05319
   Na+ [extracellular] + phenylalanine [extracellular] → Na+ [cytosol] + phenylalanine [cytosol]
   Genes: SLC7A2 or SLC38A1 or SLC38A2 or SLC38A4 or SLC7A1 or SLC7A3 or SLC6A19 or SLC6A14 Closed in the default model.

1123. MAR05082
   phenylalanine [cytosol] → phenylalanine [extracellular]
   Genes: (SLC7A8 and SLC3A2) or SLC7A2 or SLC7A5 or SLC16A10 or SLC36A1 or SLC7A1 or SLC43A1 or SLC7A7 or SLC7A3 or SLC43A2
   Evidence: PMID 12930836, 16288981, 911815, 10049700, 10574970, 11389679, 11557028, 11564694, 12824232, 14574404 Closed in the default model.

1124. MAR05513
   methionine [cytosol] + phenylalanine [extracellular] → methionine [extracellular] + phenylalanine [cytosol]
   Genes: SLC7A5
   Evidence: PMID 14770309, 14770310 Closed in the default model.

1125. MAR05650
   methionine [extracellular] + Na+ [extracellular] + serine [cytosol] → methionine [cytosol] + Na+ [cytosol] + serine [extracellular]
   Genes: SLC7A6 or SLC7A5
   Evidence: PMID 14770309, 14770310 Closed in the default model.

1126. MAR05514
   methionine [cytosol] + tyrosine [extracellular] → methionine [extracellular] + tyrosine [cytosol]
   Genes: SLC7A5
   Evidence: PMID 14770309, 14770310 Closed in the default model.

1127. MAR05651
   methionine [extracellular] + Na+ [extracellular] + tryptophan [cytosol] → methionine [cytosol] + Na+ [cytosol] + tryptophan [extracellular]
   Genes: SLC7A6 or SLC7A5
   Evidence: PMID 14770309, 14770310 Closed in the default model.

1128. MAR05517
   methionine [cytosol] + proline [extracellular] → methionine [extracellular] + proline [cytosol]
   Genes: SLC7A5
   Evidence: PMID 14770309, 14770310 Closed in the default model.

1129. MAR05652
   methionine [extracellular] + Na+ [extracellular] + phenylalanine [cytosol] → methionine [cytosol] + Na+ [cytosol] + phenylalanine [extracellular]
   Genes: SLC7A6 or SLC7A5
   Evidence: PMID 14770309, 14770310 Closed in the default model.

1130. MAR05519
   methionine [cytosol] + valine [extracellular] → methionine [extracellular] + valine [cytosol]
   Genes: SLC7A5
   Evidence: PMID 14770309, 14770310 Closed in the default model.

1131. MAR05653
   methionine [extracellular] + Na+ [extracellular] + tyrosine [cytosol] → methionine [cytosol] + Na+ [cytosol] + tyrosine [extracellular]
   Genes: SLC7A6 or SLC7A5
   Evidence: PMID 14770309, 14770310 Closed in the default model.

1132. MAR05520
   methionine [cytosol] + threonine [extracellular] → methionine [extracellular] + threonine [cytosol]
   Genes: SLC7A5
   Evidence: PMID 14770309, 14770310 Closed in the default model.

1133. MAR05655
   leucine [cytosol] + methionine [extracellular] + Na+ [extracellular] → leucine [extracellular] + methionine [cytosol] + Na+ [cytosol]
   Genes: SLC7A6 or SLC7A5
   Evidence: PMID 14770309, 14770310 Closed in the default model.

1134. MAR05725
   leucine [extracellular] + Na+ [extracellular] + serine [cytosol] → leucine [cytosol] + Na+ [cytosol] + serine [extracellular]
   Genes: SLC7A6
   Evidence: PMID 14770309, 14770310 Closed in the default model.

1135. MAR05535
   leucine [cytosol] + phenylalanine [extracellular] → leucine [extracellular] + phenylalanine [cytosol]
   Genes: SLC7A5 or ABCA1
   Evidence: PMID 14770309, 14770310 Closed in the default model.

Subsystem: Transport reactions